Clostridium leptum DSM 753 (cgj-tang/MAMBO_MCMC_run): Histidine metabolism
Organism: [Clostridium] leptum DSM 753
11 reactions and 13 genes.
The model file names no subsystems; reactions are grouped by the subsystem or pathway that their identifiers have in BiGG, VMH, KEGG or MetaCyc, so a group may be only a fragment of its pathway.

reaction | equation | compartment | EC | gene rule | PMID
histidinol-phosphatase | Water + L-Histidinol phosphate -> L-Histidinol + hydrogenphosphate | cytosol | 3.1.3.15 | 428125.8.peg.2586 [g281] | -
histidinol dehydrogenase | Water + L-Histidinol + 2 Nicotinamide adenine dinucleotide -> 3 proton + L-histidine + 2 Nicotinamide adenine dinucleotide - reduced | cytosol | 1.1.1.23 | 428125.8.peg.2303 [g279] | -
L-histidinol:NAD+ oxidoreductase | L-Histidinol + Nicotinamide adenine dinucleotide <-> proton + L-Histidinal + Nicotinamide adenine dinucleotide - reduced | cytosol | - | 0000000.0.peg.2303 [g280] | -
L-histidinal:NAD+ oxidoreductase | Water + L-Histidinal + Nicotinamide adenine dinucleotide -> 2 proton + L-histidine + Nicotinamide adenine dinucleotide - reduced | cytosol | - | 0000000.0.peg.2303 [g280] | -
phosphoribosylpyrophosphate synthetase | ATP + alpha-D-Ribose 5-phosphate <-> AMP + proton + 5-Phospho-alpha-D-ribose 1-diphosphate | cytosol | 2.7.6.1 | 0000000.0.peg.2159 [g437] or 0000000.0.peg.240 [g438] | -
ATP phosphoribosyltransferase | ATP + 5-Phospho-alpha-D-ribose 1-diphosphate -> Diphosphate + 1-(5-Phosphoribosyl)-ATP | cytosol | 2.4.2.17 | 428125.8.peg.2301 [g108] and 428125.8.peg.2302 [g109] | -
phosphoribosyl-ATP pyrophosphatase | Water + 1-(5-Phosphoribosyl)-ATP -> proton + Diphosphate + 1-(5-Phosphoribosyl)-AMP | cytosol | 3.6.1.31 | 0000000.0.peg.2307 [g430] | -
phosphoribosyl-AMP cyclohydrolase | Water + 1-(5-Phosphoribosyl)-AMP -> 1-(5-Phosphoribosyl)-5-[(5-phosphoribosylamino)methylideneamino]imidazole-4-carboxamide | cytosol | 3.5.4.19 | 0000000.0.peg.2307 [g430] | -
1-(5-phosphoribosyl)-5-[(5-phosphoribosylamino)methylideneamino)imidazole-4-carboxamide isomerase | 1-(5-Phosphoribosyl)-5-[(5-phosphoribosylamino)methylideneamino]imidazole-4-carboxamide <-> 5-[(5-phospho-1-deoxyribulos-1-ylamino)methylideneamino]-1-(5-phosphoribosyl)imidazole-4-carboxamide | cytosol | 5.3.1.16 | 0000000.0.peg.2306 [g433] | -
Imidazole-glycerol-3-phosphate synthase | L-glutamine + 5-[(5-phospho-1-deoxyribulos-1-ylamino)methylideneamino]-1-(5-phosphoribosyl)imidazole-4-carboxamide -> 5-Amino-1-(5-Phospho-D-ribosyl)imidazole-4-carboxamide + D-erythro-1-(Imidazol-4-yl)glycerol 3-phosphate + L-glutamate(1-) + proton | cytosol | 2.4.2.- | 428125.8.peg.2176 [g271] or 428125.8.peg.2516 [g272] or 428125.8.peg.2525 [g294] | -
imidazoleglycerol-phosphate dehydratase | D-erythro-1-(Imidazol-4-yl)glycerol 3-phosphate -> Water + 3-(Imidazol-4-yl)-2-oxopropyl phosphate | cytosol | 4.2.1.19 | 428125.8.peg.2305 [g295] | -

Genes: 428125.8.peg.2301, 428125.8.peg.2302, 428125.8.peg.2303, 0000000.0.peg.2303, 428125.8.peg.2586, 428125.8.peg.2176, 428125.8.peg.2516, 428125.8.peg.2525, 428125.8.peg.2305, 0000000.0.peg.2307, 0000000.0.peg.2306, 0000000.0.peg.2159, 0000000.0.peg.240